Tryptophan metabolism in Escherichia coli O104 H4 str 11 4632 C4
Subsystem of AGORA2 Escherichia coli O104 H4 str 11 4632 C4, a genome-scale metabolic model of Escherichia coli O104 H4 str 11 4632 C4, version 2.01. It holds 18 reactions and 27 genes.

- 5-hydroxy-L-tryptophan + H+ -> CO2 + Serotonin in the cytosol. 5-Hydroxy-L-Tryptophan Decarboxy-Lyase (EC 4.1.1.28), encoded by EUNG_RS04160 or WP_001005579.1. MetaNetX MNXR95078.
- 5-hydroxykynurenine + H+ -> 5-Hydroxykynurenamine + CO2 in the cytosol. 5-Hydroxykynurenamine Decarboxy-Lyase (EC 4.1.1.28), encoded by WP_001005579.1 or EUNG_RS04160. MetaNetX MNXR279.
- 2 Acetyl-CoA <-> Acetoacetyl-CoA + CoA in the cytosol. Acetyl Coenzyme A C-Acetyltransferase (EC 2.3.1.9), encoded by (EUNG_RS04705 or WP_000531990.1 or WP_000438788.1 or EUNG_RS12915) or (EUNG_RS04705 or EUNG_RS10440 or WP_001206184.1 or WP_000656051.1 or EUNG_RS12915). Rhea 21039; KEGG R00238; MetaNetX MNXR95194.
- chorismate + L-glutamine -> anthranilate + L-glutamate + H+ + Pyruvate in the cytosol. anthranilate synthase (EC 4.1.3.27), encoded by 1068620.3.1346_2_5.peg or 1068620.3.1347_1.peg. MetaNetX MNXR32743.
- anthranilate + 5-Phospho-alpha-D-ribose 1-diphosphate -> Diphosphate + N-(5-Phospho-D-ribosyl)anthranilate in the cytosol. anthranilate phosphoribosyltransferase (EC 2.4.2.18), encoded by 1068620.3.1346_2_5.peg. MetaNetX MNXR68365.
- N-(5-Phospho-D-ribosyl)anthranilate <-> 1-(2-Carboxyphenylamino)-1-deoxy-D-ribulose 5-phosphate in the cytosol. phosphoribosylanthranilate isomerase (EC 5.3.1.24), encoded by 1068620.3.1345_9_6.peg. MetaNetX MNXR4422.
- 1-(2-Carboxyphenylamino)-1-deoxy-D-ribulose 5-phosphate + H+ -> C-(3-Indolyl)-glycerol 3-phosphate + CO2 + H2O in the cytosol. indole-3-glycerol-phosphate synthase (EC 4.1.1.48), encoded by 1068620.3.1345_9_6.peg. MetaNetX MNXR3091.
- C-(3-Indolyl)-glycerol 3-phosphate + L-serine -> Glyceraldehyde 3-phosphate + H2O + L-tryptophan in the cytosol. tryptophan synthase (indoleglycerol phosphate) (EC 4.2.1.20), encoded by 1068620.3.1343_10.peg or 1068620.3.1344_11.peg. MetaNetX MNXR7565.
- C-(3-Indolyl)-glycerol 3-phosphate <-> Glyceraldehyde 3-phosphate + Indole in the cytosol. (1S,2R)-1-C-(indol-3-yl)glycerol 3-phosphate (EC 4.2.1.20), encoded by (EUNG_RS18920 and EUNG_RS18925) or EUNG_RS24285. MetaNetX MNXR9546.
- Indole + L-serine -> H2O + L-tryptophan in the cytosol. tryptophan synthase (indole) (EC 4.2.1.122, 4.2.1.20), encoded by (EUNG_RS18925 and EUNG_RS18920) or EUNG_RS24285.
- H+ + L-tryptophan -> CO2 + Tryptamine in the cytosol. L-Tryptophan Decarboxy-Lyase (EC 4.1.1.28), encoded by WP_001005579.1 or EUNG_RS04160. Rhea 30342; KEGG R00685; MetaNetX MNXR101250.
- O2 + L-tryptophan -> CO2 + H2O + Indole-3-acetamide in the cytosol. Tryptophan 2-monooxygenase (EC 1.13.12.3), no gene assigned. MetaNetX MNXR7538.
- H2O + L-tryptophan -> Indole + Ammonium + Pyruvate in the cytosol. Tryptophanase (L-tryptophan) irreversible, no gene assigned.
- chorismate + Ammonium -> anthranilate + H2O + H+ + Pyruvate in the cytosol. anthranilate synthase 2 (EC 4.1.3.27), encoded by (EUNG_RS18905 and EUNG_RS18910) or (WP_000052202.1 or EUNG_RS24450). MetaNetX MNXR81688.
- 5-(beta-Formylethyl)-4,6-dihydroxypicolinate + H2O + NADP+ <-> 5-(beta-Carboxyethyl)-4,6-dihydroxypicolinate + 2 H+ + NADPH in the cytosol. 5-(2-Formylethyl)-4,6-dihydroxypicolinate: NADP+ Oxidoreductase, encoded by WP_001289162.1 or EUNG_RS07175 or WP_000799956.1.
- 5-(beta-Formylethyl)-4,6-dihydroxypicolinate + H2O + NAD+ <-> 5-(beta-Carboxyethyl)-4,6-dihydroxypicolinate + 2 H+ + NADH in the cytosol. 5-(2-Formylethyl)-4,6-dihydroxypicolinate: NAD+ Oxidoreductase, encoded by WP_000799956.1 or WP_001289162.1 or EUNG_RS07175.
- 2 3-hydroxyanthranilate + 4 O2 -> Cinnavalininate + 2 Hydrogen peroxide + 4 H+ + 2 superoxide in the cytosol. Catalase (EC 1.11.1.6), encoded by EUNG_RS16250 or EUNG_RS04225. KEGG R02670.
- cis,cis-2-amino-3-(3-oxoprop-1-enyl)but-2-enedioate + H+ -> 2-aminomuconate 6-semialdehyde(1-) + CO2 in the cytosol. Picolinic Acid Decarboxylase (EC 4.1.1.45), encoded by WP_001265681.1. Rhea 16560; KEGG R04323; MetaNetX MNXR102410.